One subsystem of Nostoc-punctiforme (paromita98/RECONSTRUCTION-OF-GENOME-SCALE-METABOLIC-MODEL), a genome-scale metabolic model of Nostoc punctiforme: 33 reactions and 1 gene.

1. Butanoate:CoA ligase (AMP-forming), EC 6.2.1.3
   ATP + CoA + Butyrate -> PPi + H+ + AMP + Butyryl-CoA  (cytosol)
   Genes: NC_010628_1_2510864_2509407

2. Palmitate:CoA ligase (AMP-forming), EC 6.2.1.3
   ATP + CoA + Palmitate -> PPi + H+ + AMP + Palmitoyl-CoA  (cytosol)
   Genes: NC_010628_1_2510864_2509407

3. FACOAL140(ISO), EC 6.2.1.3
   ATP + CoA + fa1 -> PPi + AMP + fa1coa  (cytosol)
   Genes: NC_010628_1_2510864_2509407

4. FACOAL150(anteiso), EC 6.2.1.3
   ATP + CoA + fa4 -> PPi + AMP + fa4coa  (cytosol)
   Genes: NC_010628_1_2510864_2509407

5. FACOAL150(ISO), EC 6.2.1.3
   ATP + CoA + fa3 -> PPi + AMP + fa3coa  (cytosol)
   Genes: NC_010628_1_2510864_2509407

6. FACOAL160(ISO), EC 6.2.1.3
   ATP + CoA + fa6 -> PPi + AMP + fa6coa  (cytosol)
   Genes: NC_010628_1_2510864_2509407

7. FACOAL170(anteiso), EC 6.2.1.3
   ATP + CoA + fa12 -> PPi + AMP + fa12coa  (cytosol)
   Genes: NC_010628_1_2510864_2509407

8. FACOAL170(ISO), EC 6.2.1.3
   ATP + CoA + fa11 -> PPi + AMP + fa11coa  (cytosol)
   Genes: NC_010628_1_2510864_2509407

9. acyl-coenzyme A ligase, EC 6.2.1.3
   ATP + CoA + Myristic acid -> PPi + H+ + AMP + Myristoyl-CoA  (cytosol)
   Genes: NC_010628_1_2510864_2509407

10. fatty-acid-CoA ligase (decanoate transport via vectoral Co-A coupling), EC 6.2.1.3
   ATP [cytosol] + CoA [cytosol] + H+ [extracellular space] + Decanoate [extracellular space] -> PPi [cytosol] + 2 H+ [cytosol] + AMP [cytosol] + Decanoyl-CoA [cytosol]
   Genes: NC_010628_1_2510864_2509407

11. fatty-acid-CoA ligase (dodecanoate transport via vectoral Co-A coupling), EC 6.2.1.3
   ATP [cytosol] + CoA [cytosol] + H+ [extracellular space] + ddca [extracellular space] -> PPi [cytosol] + 2 H+ [cytosol] + AMP [cytosol] + Lauroyl-CoA [cytosol]
   Genes: NC_010628_1_2510864_2509407

12. fatty-acid-CoA ligase (tetradecanoate transport via vectoral Co-A coupling), EC 6.2.1.3
   ATP [cytosol] + CoA [cytosol] + H+ [extracellular space] + Myristic acid [extracellular space] -> PPi [cytosol] + 2 H+ [cytosol] + AMP [cytosol] + Myristoyl-CoA [cytosol]
   Genes: NC_010628_1_2510864_2509407

13. fatty-acid-CoA ligase (tetradecenoate transport via vectoral Co-A coupling), EC 6.2.1.3
   ATP [cytosol] + CoA [cytosol] + H+ [extracellular space] + tetradecenoate [extracellular space] -> PPi [cytosol] + H+ [cytosol] + AMP [cytosol] + Tetradecenoyl-CoA [cytosol]
   Genes: NC_010628_1_2510864_2509407

14. fatty-acid-CoA ligase (hexadecanoate transport via vectoral Co-A coupling), EC 6.2.1.3
   ATP [cytosol] + CoA [cytosol] + H+ [extracellular space] + Palmitate [extracellular space] -> PPi [cytosol] + 2 H+ [cytosol] + AMP [cytosol] + Palmitoyl-CoA [cytosol]
   Genes: NC_010628_1_2510864_2509407

15. fatty-acid-CoA ligase (hexadecenoate transport via vectoral Co-A coupling), EC 6.2.1.3
   ATP [cytosol] + CoA [cytosol] + H+ [extracellular space] + hexadecenoate [extracellular space] -> PPi [cytosol] + H+ [cytosol] + AMP [cytosol] + Hexadecenoyl-CoA [cytosol]
   Genes: NC_010628_1_2510864_2509407

16. fatty-acid-CoA ligase (octadecanoate transport via vectoral Co-A coupling), EC 6.2.1.3
   ATP [cytosol] + CoA [cytosol] + H+ [extracellular space] + ocdca [extracellular space] -> PPi [cytosol] + 2 H+ [cytosol] + AMP [cytosol] + strcoa [cytosol]
   Genes: NC_010628_1_2510864_2509407

17. fatty-acid-CoA ligase (octadecenoate transport via vectoral Co-A coupling), EC 6.2.1.3
   ATP [cytosol] + CoA [cytosol] + H+ [extracellular space] + octadecenoate [extracellular space] -> PPi [cytosol] + H+ [cytosol] + AMP [cytosol] + Octadecenoyl-CoA [cytosol]
   Genes: NC_010628_1_2510864_2509407

18. fatty-acid-CoA ligase (hexanoate transport via vectoral Co-A coupling), EC 6.2.1.3
   ATP [cytosol] + CoA [cytosol] + H+ [extracellular space] + Hexanoate [extracellular space] -> PPi [cytosol] + 2 H+ [cytosol] + AMP [cytosol] + Hexanoyl-CoA [cytosol]
   Genes: NC_010628_1_2510864_2509407

19. fatty-acid-CoA ligase (octanoate transport via vectoral Co-A coupling), EC 6.2.1.3
   ATP [cytosol] + CoA [cytosol] + H+ [extracellular space] + octanoate [extracellular space] -> PPi [cytosol] + 2 H+ [cytosol] + AMP [cytosol] + Octanoyl-CoA [cytosol]
   Genes: NC_010628_1_2510864_2509407

20. octanoyl-CoA ligase, EC 6.2.1.3
   ATP + CoA + octanoate -> PPi + H+ + AMP + Octanoyl-CoA  (cytosol)
   Genes: NC_010628_1_2510864_2509407

21. fatty-acid--CoA ligase (octadecynoate), EC 6.2.1.3
   ATP + CoA + octadecynoate -> PPi + AMP + Octadecynoyl-CoA  (cytosol)
   Genes: NC_010628_1_2510864_2509407

22. acyl-coenzyme A ligase, EC 6.2.1.3
   ATP + CoA + ocdca -> PPi + H+ + AMP + strcoa  (cytosol)
   Genes: NC_010628_1_2510864_2509407

23. acyl-coenzyme A ligase, EC 6.2.1.3
   ATP + CoA + ddca -> PPi + H+ + AMP + Lauroyl-CoA  (cytosol)
   Genes: NC_010628_1_2510864_2509407

24. fatty-acid--CoA ligase (decanoate), peroxisomal, EC 6.2.1.3
   ATP + CoA + Decanoate -> PPi + H+ + AMP + Decanoyl-CoA  (cytosol)
   Genes: NC_010628_1_2510864_2509407

25. fatty-acid--CoA ligase (Iso-C16:1), EC 6.2.1.3
   ATP + CoA + Fatty acid (Iso-C16:1) <-> PPi + H+ + AMP + Iso-C16:1 CoA  (cytosol)
   Genes: NC_010628_1_2510864_2509407

26. fatty-acid--CoA ligase (anteiso-C17:1), EC 6.2.1.3
   ATP + CoA + Fatty acid (Anteiso-C17:1) <-> PPi + H+ + AMP + Anteiso-C17:1 CoA  (cytosol)
   Genes: NC_010628_1_2510864_2509407

27. fatty-acid--CoA ligase (Iso-C17:1), EC 6.2.1.3
   ATP + CoA + Fatty acid (Iso-C17:1) <-> PPi + H+ + AMP + Iso-C17:1 CoA  (cytosol)
   Genes: NC_010628_1_2510864_2509407

28. fatty-acid--CoA ligase (Iso-C14:0), EC 6.2.1.3
   ATP + CoA + fa1 -> PPi + AMP + Iso-C14:0 CoA  (cytosol)
   Genes: NC_010628_1_2510864_2509407

29. fatty-acid--CoA ligase (anteiso-C15:0), EC 6.2.1.3
   ATP + CoA + fa4 -> PPi + AMP + Anteiso-C15:0 CoA  (cytosol)
   Genes: NC_010628_1_2510864_2509407

30. fatty-acid--CoA ligase (Iso-C15:0), EC 6.2.1.3
   ATP + CoA + fa3 -> PPi + AMP + Iso-C15:0 CoA  (cytosol)
   Genes: NC_010628_1_2510864_2509407

31. fatty-acid--CoA ligase (Iso-C16:0), EC 6.2.1.3
   ATP + CoA + fa6 -> PPi + AMP + Iso-C16:0 CoA  (cytosol)
   Genes: NC_010628_1_2510864_2509407

32. fatty-acid--CoA ligase (Iso-C17:0), EC 6.2.1.3
   ATP + CoA + fa11 -> PPi + AMP + Iso-C17:0 CoA  (cytosol)
   Genes: NC_010628_1_2510864_2509407

33. acyl coa transferase (c18:1(c9)), EC 6.2.1.3
   ATP + CoA + Oleate -> PPi + H+ + AMP + cis-octadec-9-enoyl-coa  (cytosol)
   Genes: NC_010628_1_2510864_2509407

Subsystem: long-chain fatty acid activation